AGORA2 Klebsiella pneumoniae KCTC 2242: Cholesterol metabolism
Organism: Klebsiella pneumoniae KCTC 2242
6 reactions and 11 genes.
Reactions are grouped by the subsystem they have in other AGORA2 strains.

1. Dimethylallyltranstransferase, EC 2.5.1.1
   Dimethylallyl diphosphate + Isopentenyl diphosphate → Geranyl diphosphate + Diphosphate  (cytoplasm)
   Genes: unknown genes and (WP_004144656.1 or KPN2242_RS04525) and (WP_004144907.1 or KPN2242_RS22005)
   Rhea 22411; KEGG R01658; MetaNetX MNXR97512

2. Geranyltranstransferase, EC 2.5.1.10
   Geranyl diphosphate + Isopentenyl diphosphate → Farnesyl diphosphate + Diphosphate  (cytoplasm)
   Genes: ((KPN2242_RS22005 or WP_004144907.1) and (WP_004144656.1 or KPN2242_RS04525) and unknown genes or KPN2242_RS04525 or WP_004144656.1
   Rhea 19364; KEGG R02003; MetaNetX MNXR99634

3. Farnesyltranstransferase, EC 2.5.1.29
   Farnesyl diphosphate + Isopentenyl diphosphate → 2-trans,6-trans,10-trans-geranylgeranyl diphosphate(3-) + Diphosphate  (cytoplasm)
   Genes: WP_004144907.1 or KPN2242_RS22005
   MetaNetX MNXR55435

4. Farnesyltranstransferase (Trans, Trans, Cis-Geranylgeranyl Diphosphate-Generating), EC 2.5.1.-
   Farnesyl diphosphate + Isopentenyl diphosphate → Diphosphate + trans,trans,cis-Geranylgeranyl diphosphate  (cytoplasm)
   Genes: KPN2242_RS03590
   MetaNetX MNXR99666

5. Squalene epoxidase (nad[c])
   H+ + NADH + O2 + squalene → (S)-2,3-epoxysqualene + H2O + NAD+  (cytoplasm)
   Genes: WP_002907771.1 or WP_004898612.1 or WP_004900427.1 or WP_002882894.1
   MetaNetX MNXR4898

6. (S)-2,3-epoxysqualene synthase, EC 5.4.99.7
   lanosterol → (S)-2,3-epoxysqualene  (cytoplasm)
   Genes: KPN2242_RS12830 or WP_004898509.1
   MetaNetX MNXR3256